Histidine metabolism in an organism or community that the file does not name
Subsystem of P3_H7 (Mvgnu/glyclact), a genome-scale metabolic model of an organism or community that the file does not name. It holds 12 reactions and 14 genes.
The model file names no subsystems; reactions are grouped by the subsystem or pathway that their identifiers have in BiGG, VMH, KEGG or MetaCyc, so a group may be only a fragment of its pathway.

1. N Formyl L glutamate amidohydrolase
   N-Formyl-L-glutamate + H2O → Formate + L-Glutamate + H+  (cytosol)
   Genes: NDCMDGGI_00879

2. Histidinol-phosphate transaminase, EC 2.6.1.9
   L-Glutamate + 3-(Imidazol-4-yl)-2-oxopropyl phosphate → 2-Oxoglutarate + L-Histidinol phosphate  (cytosol)
   Genes: NDCMDGGI_00351 or NDCMDGGI_00953

3. Histidinol-phosphatase, EC 3.1.3.15
   H2O + L-Histidinol phosphate → L-Histidinol + Phosphate  (cytosol)
   Genes: NDCMDGGI_02258

4. Histidinol dehydrogenase, cytosol, EC 1.1.1.23
   H2O + L-Histidinol + 2 NAD+ → 3 H+ + L-Histidine + 2 NADH  (cytosol)
   Genes: NDCMDGGI_01392

5. Histidinol dehydrogenase, EC 1.1.1.23
   H2O + L-Histidinol + 2 NAD+ → 3 H+ + L-Histidine + 2 NADH  (cytosol)
   Genes: NDCMDGGI_01392

6. Phosphoribosylpyrophosphate synthetase, EC 2.7.6.1
   ATP + Alpha-D-Ribose 5-phosphate ⇌ AMP + H+ + 5-Phospho-alpha-D-ribose 1-diphosphate  (cytosol)
   Genes: NDCMDGGI_01425

7. ATP phosphoribosyltransferase, EC 2.4.2.17
   ATP + 5-Phospho-alpha-D-ribose 1-diphosphate → Diphosphate + 1-(5-Phosphoribosyl)-ATP  (cytosol)
   Genes: NDCMDGGI_01393 or (NDCMDGGI_01393 and NDCMDGGI_01929)

8. Phosphoribosyl-ATP pyrophosphatase, EC 3.6.1.31
   H2O + 1-(5-Phosphoribosyl)-ATP → H+ + Diphosphate + 1-(5-Phosphoribosyl)-AMP  (cytosol)
   Genes: NDCMDGGI_02018 or NDCMDGGI_02518

9. Phosphoribosyl-AMP cyclohydrolase, EC 3.5.4.19
   H2O + 1-(5-Phosphoribosyl)-AMP → 1-(5-Phosphoribosyl)-5-[(5-phosphoribosylamino)methylideneamino]imidazole-4-carboxamide  (cytosol)
   Genes: NDCMDGGI_02018

10. 1-(5-phosphoribosyl)-5-[(5-phosphoribosylamino)methylideneamino)imidazole-4-carboxamide isomerase, EC 5.3.1.16
   1-(5-Phosphoribosyl)-5-[(5-phosphoribosylamino)methylideneamino]imidazole-4-carboxamide ⇌ 5-[(5-phospho-1-deoxyribulos-1-ylamino)methylideneamino]-1-(5-phosphoribosyl)imidazole-4-carboxamide  (cytosol)
   Genes: NDCMDGGI_02516

11. Imidazole-glycerol-3-phosphate synthase, EC 2.4.2.-, 4.1.3.-
   L-Glutamine + 5-[(5-phospho-1-deoxyribulos-1-ylamino)methylideneamino]-1-(5-phosphoribosyl)imidazole-4-carboxamide → 5-Amino-1-(5-Phospho-D-ribosyl)imidazole-4-carboxamide + D-erythro-1-(Imidazol-4-yl)glycerol 3-phosphate + L-Glutamate + H+  (cytosol)
   Genes: NDCMDGGI_02515 or NDCMDGGI_02517 or (NDCMDGGI_02515 and NDCMDGGI_02517)

12. Imidazoleglycerol-phosphate dehydratase, EC 4.2.1.19
   D-erythro-1-(Imidazol-4-yl)glycerol 3-phosphate → H2O + 3-(Imidazol-4-yl)-2-oxopropyl phosphate  (cytosol)
   Genes: NDCMDGGI_02513